MGYG000316505.gff (ParkinsonLab/ChickenGIT_modeling): mycolate biosynthesis
Organism: an organism or community that the file does not name
54 reactions and 6 genes.

- H+ + NADH + (2E)-Dodecenoyl-[acp] => NAD + Dodecanoyl-ACP in the cytosol. Dodecanoyl-[acyl-carrier protein]:malonyl-CoA C-acyltransferase(decarboxylating, oxoacyl- and enoyl-reducing) (EC 2.3.1.85, 2.3.1.86), encoded by MGYG000316505_1_54009_55640 or MGYG000316505_4_27081_27743 or MGYG000316505_4_33151_33915.
- H+ + Dodecanoyl-ACP + Malonyl-acyl-carrierprotein- => CO2 + 3-oxotetradecanoyl-acp + ACP in the cytosol. dodecanoyl-[acyl-carrier-protein]:malonyl-[acyl-carrier-protein] C-acyltransferase (decarboxylating) (EC 2.3.1.179, 2.3.1.41), encoded by MGYG000316505_1_54009_55640 or MGYG000316505_4_25116_25985 or MGYG000316505_4_27081_27743 or MGYG000316505_4_27783_29009.
- NADP + HMA <=> H+ + NADPH + 3-oxotetradecanoyl-acp in the cytosol. (3R)-3-Hydroxytetradecanoyl-[acyl-carrier-protein]:NADP+ oxidoreductase (EC 2.3.1.85, 2.3.1.86), encoded by MGYG000316505_1_54009_55640 or MGYG000316505_4_27081_27743.
- Acetyl-CoA + ACP <=> CoA + Acetyl-ACP in the cytosol. acetyl-CoA:[acyl-carrier-protein] S-acetyltransferase (EC 2.3.1.85, 2.3.1.86), encoded by MGYG000316505_1_54009_55640 or MGYG000316505_4_25116_25985 or MGYG000316505_4_27081_27743.
- H+ + Malonyl-acyl-carrierprotein- + Acetyl-ACP => CO2 + Acetoacetyl-ACP + ACP in the cytosol. Acyl-[acyl-carrier-protein]:malonyl-[acyl-carrier-protein] C-acyltransferase (decarboxylating) (EC 2.3.1.179, 2.3.1.41), encoded by MGYG000316505_1_54009_55640 or MGYG000316505_4_25116_25985 or MGYG000316505_4_27081_27743 or MGYG000316505_4_27783_29009.
- NADP + (R)-3-Hydroxybutanoyl-[acyl-carrier protein] <=> H+ + NADPH + Acetoacetyl-ACP in the cytosol. (3R)-3-Hydroxybutanoyl-[acyl-carrier protein]:NADP+ oxidoreductase (EC 2.3.1.85, 2.3.1.86), encoded by MGYG000316505_1_54009_55640 or MGYG000316505_4_27081_27743.
- Malonyl-CoA + ACP => CoA + Malonyl-acyl-carrierprotein- in the cytosol. Malonyl-CoA:[acyl-carrier-protein] S-malonyltransferase (EC 2.3.1.39), encoded by MGYG000316505_1_54009_55640 or MGYG000316505_4_26061_26990 or MGYG000316505_4_27081_27743.
- H+ + Octanoyl-ACP + Malonyl-acyl-carrierprotein- => CO2 + 3-oxodecanoyl-acp + ACP in the cytosol. Octanoyl-[acyl-carrier protein]:malonyl-[acyl-carrier-protein] C-acyltransferase (decarboxylating) (EC 2.3.1.179, 2.3.1.41), encoded by MGYG000316505_1_54009_55640 or MGYG000316505_4_25116_25985 or MGYG000316505_4_27081_27743 or MGYG000316505_4_27783_29009.
- H+ + NADPH + 3-oxodecanoyl-acp => NADP + (R)-3-Hydroxydecanoyl-[acyl-carrier protein] in the cytosol. (3R)-3-Hydroxydecanoyl-[acyl-carrier-protein]:NADP+ oxidoreductase (EC 2.3.1.85, 2.3.1.86), encoded by MGYG000316505_1_54009_55640 or MGYG000316505_4_27081_27743.
- (R)-3-Hydroxydecanoyl-[acyl-carrier protein] <=> H2O + (2E)-Decenoyl-[acp] in the cytosol. (3R)-3-Hydroxybutanoyl-[acyl-carrier-protein] hydro-lyase (EC 2.3.1.85, 2.3.1.86), encoded by MGYG000316505_1_54009_55640 or MGYG000316505_4_27081_27743.
- H+ + NADH + (2E)-Decenoyl-[acp] => NAD + Decanoyl-ACP in the cytosol. Decanoyl-[acyl-carrier protein]:malonyl-CoA C-acyltransferase(decarboxylating, oxoacyl- and enoyl-reducing) (EC 2.3.1.85, 2.3.1.86), encoded by MGYG000316505_1_54009_55640 or MGYG000316505_4_27081_27743 or MGYG000316505_4_33151_33915.
- H+ + Decanoyl-ACP + Malonyl-acyl-carrierprotein- => CO2 + 3-oxododecanoyl-acp + ACP in the cytosol. Decanoyl-[acyl-carrier protein]:malonyl-[acyl-carrier-protein] C-acyltransferase (decarboxylating) (EC 2.3.1.179, 2.3.1.41), encoded by MGYG000316505_1_54009_55640 or MGYG000316505_4_25116_25985 or MGYG000316505_4_27081_27743 or MGYG000316505_4_27783_29009.
- NADP + D-3-Hydroxydodecanoyl-[acp] <=> H+ + NADPH + 3-oxododecanoyl-acp in the cytosol. (3R)-3-Hydroxydodecanoyl-[acyl-carrier-protein]:NADP+ oxidoreductase (EC 2.3.1.85, 2.3.1.86), encoded by MGYG000316505_1_54009_55640 or MGYG000316505_4_27081_27743.
- H+ + Myristoyl-ACP + Malonyl-acyl-carrierprotein- => CO2 + 3-oxohexadecanoyl-acp + ACP in the cytosol. Tetradecanoyl-[acyl-carrier protein]:malonyl-[acyl-carrier-protein] C-acyltransferase (decarboxylating) (EC 2.3.1.179, 2.3.1.41), encoded by MGYG000316505_1_54009_55640 or MGYG000316505_4_25116_25985 or MGYG000316505_4_27081_27743 or MGYG000316505_4_27783_29009.
- NADP + R-3-hydroxypalmitoyl-acyl-carrierprotein- <=> H+ + NADPH + 3-oxohexadecanoyl-acp in the cytosol. (3R)-3-Hydroxypalmitoyl-[acyl-carrier-protein]:NADP+ oxidoreductase (EC 2.3.1.85, 2.3.1.86), encoded by MGYG000316505_1_54009_55640 or MGYG000316505_4_27081_27743.
- H+ + Butyryl-ACP + Malonyl-acyl-carrierprotein- => CO2 + 3-Oxohexanoyl-[acp] + ACP in the cytosol. butyryl-[acyl-carrier protein]:malonyl-[acyl-carrier-protein] C-acyltransferase (decarboxylating) (EC 2.3.1.179, 2.3.1.41), encoded by MGYG000316505_1_54009_55640 or MGYG000316505_4_25116_25985 or MGYG000316505_4_27081_27743 or MGYG000316505_4_27783_29009.
- NADP + D-3-Hydroxyhexanoyl-[acp] <=> H+ + NADPH + 3-Oxohexanoyl-[acp] in the cytosol. (3R)-3-Hydroxyhexanoyl-[acyl-carrier-protein]:NADP+ oxidoreductase (EC 2.3.1.85, 2.3.1.86), encoded by MGYG000316505_1_54009_55640 or MGYG000316505_4_27081_27743.
- H+ + Hexanoyl-ACP + Malonyl-acyl-carrierprotein- => CO2 + 3-oxooctanoyl-acp + ACP in the cytosol. hexanoyl-[acyl-carrier protein]:malonyl-[acyl-carrier-protein] C-acyltransferase (decarboxylating) (EC 2.3.1.179, 2.3.1.41), encoded by MGYG000316505_1_54009_55640 or MGYG000316505_4_25116_25985 or MGYG000316505_4_27081_27743 or MGYG000316505_4_27783_29009.
- NADP + (R)-3-Hydroxyoctanoyl-[acyl-carrier protein] <=> H+ + NADPH + 3-oxooctanoyl-acp in the cytosol. (3R)-3-Hydroxyoctanoyl-[acyl-carrier-protein]:NADP+ oxidoreductase (EC 2.3.1.85, 2.3.1.86), encoded by MGYG000316505_1_54009_55640 or MGYG000316505_4_27081_27743.
- H+ + Malonyl-acyl-carrierprotein- + cis-dec-3-enoyl-[acyl-carrier protein] => CO2 + ACP + 3-oxo-cis-dodec-5-enoyl-[acyl-carrier protein] in the cytosol. 3-oxoacyl-[acyl-carrier-protein] synthase (n-C12:1) (EC 2.3.1.179, 2.3.1.41), encoded by MGYG000316505_4_27783_29009.
- H+ + Malonyl-acyl-carrierprotein- + cis-dodec-5-enoyl-[acyl-carrier protein] => CO2 + ACP + 3-oxo-cis-myristol-7-eoyl-[acyl-carrier protein] in the cytosol. 3-oxoacyl-[acyl-carrier-protein] synthase (n-C14:1) (EC 2.3.1.179, 2.3.1.41), encoded by MGYG000316505_4_27783_29009.
- H+ + Malonyl-acyl-carrierprotein- + Tetradecenoyl-ACP => CO2 + ACP + 3-oxo-cis-palm-9-eoyl-[acyl-carrier protein] in the cytosol. 3-oxoacyl-[acyl-carrier-protein] synthase (n-C16:1) (EC 2.3.1.179, 2.3.1.41), encoded by MGYG000316505_4_27783_29009.
- H+ + Malonyl-acyl-carrierprotein- + Palmitoyl-ACP => CO2 + ACP + 3-Oxooctadecanoyl-[acyl-carrier protein] in the cytosol. 3-oxoacyl-[acyl-carrier-protein] synthase (n-C18:0) (EC 2.3.1.179, 2.3.1.41), encoded by MGYG000316505_4_27783_29009.
- H+ + Malonyl-acyl-carrierprotein- + Hexadecenoyl-ACP => CO2 + ACP + 3-oxo-cis-vacc-11-enoyl-[acyl-carrier protein] in the cytosol. 3-oxoacyl-[acyl-carrier-protein] synthase (n-C18:1) (EC 2.3.1.179, 2.3.1.41), encoded by MGYG000316505_4_27783_29009.
- 12 H+ + 8 NADPH + 4 Malonyl-acyl-carrierprotein- + Iso-C6:0 ACP => 4 H2O + 4 CO2 + 8 NADP + 4 ACP + Iso-C14:0 ACP in the cytosol. b-ketoacyl synthetase (Iso-C14:0) (EC 2.3.1.179, 2.3.1.41), encoded by MGYG000316505_4_27783_29009.
- 12 H+ + 8 NADPH + 4 Malonyl-acyl-carrierprotein- + Iso-C7:0 ACP => 4 H2O + 4 CO2 + 8 NADP + 4 ACP + iso-C15:0 ACP in the cytosol. b-ketoacyl synthetase (Iso-C15:0) (EC 2.3.1.179, 2.3.1.41), encoded by MGYG000316505_4_27783_29009.
- 15 H+ + 10 NADPH + 5 Malonyl-acyl-carrierprotein- + Fatty Acid (n-C5:0 ACP) => 5 H2O + 5 CO2 + 10 NADP + 5 ACP + pentadecanoyl-ACP (n-C15:0ACP) in the cytosol. b-ketoacyl synthetase (C15:0) (EC 2.3.1.179, 2.3.1.41), encoded by MGYG000316505_4_27783_29009.
- 15 H+ + 10 NADPH + 5 Malonyl-acyl-carrierprotein- + Iso-C6:0 ACP => 5 H2O + 5 CO2 + 10 NADP + 5 ACP + Iso-C16:0 ACP in the cytosol. b-ketoacyl synthetase (Iso-C16:0) (EC 2.3.1.179, 2.3.1.41), encoded by MGYG000316505_4_27783_29009.
- 18 H+ + 12 NADPH + 6 Malonyl-acyl-carrierprotein- + Fatty Acid (n-C5:0 ACP) => 6 H2O + 6 CO2 + 12 NADP + 6 ACP + heptadecanoyl-ACP (n-C17:0ACP) in the cytosol. b-ketoacyl synthetase (C17:0) (EC 2.3.1.179, 2.3.1.41), encoded by MGYG000316505_4_27783_29009.
- H+ + Malonyl-acyl-carrierprotein- => CO2 + Acetyl-ACP in the cytosol. MALONYL-ACPDECARBOX-RXN (EC 2.3.1.179, 2.3.1.41), encoded by MGYG000316505_4_27783_29009.
- (R)-3-Hydroxybutanoyl-[acyl-carrier protein] => H2O + But-2-enoyl-[acyl-carrier protein] in the cytosol. (3R)-3-Hydroxybutanoyl-[acyl-carrier-protein] hydro-lyase (EC 4.2.1.59, 4.2.1.58, 4.2.1.60, 4.2.1.61), no gene assigned.
- H+ + NADH + But-2-enoyl-[acyl-carrier protein] => NAD + Butyryl-ACP in the cytosol. Butyryl-[acyl-carrier protein]:malonyl-CoA C-acyltransferase(decarboxylating, oxoacyl- and enoyl-reducing) (EC 2.3.1.85, 2.3.1.86), encoded by MGYG000316505_1_54009_55640 or MGYG000316505_4_27081_27743 or MGYG000316505_4_33151_33915.
- (R)-3-Hydroxyacyl-[acyl-carrier protein] <=> H2O + But-2-enoyl-[acyl-carrier protein] in the cytosol. 3-hydroxyacyl-[acyl-carrier-protein] dehydratase (n-C4:0) (EC 4.2.1.59, 4.2.1.58, 4.2.1.60, 4.2.1.61), no gene assigned.
- D-3-Hydroxyhexanoyl-[acp] <=> H2O + (2E)-Hexenoyl-[acp] in the cytosol. (3R)-3-Hydroxybutanoyl-[acyl-carrier-protein] hydro-lyase (EC 2.3.1.85, 2.3.1.86), encoded by MGYG000316505_1_54009_55640 or MGYG000316505_4_27081_27743.
- H+ + NADH + (2E)-Hexenoyl-[acp] => NAD + Hexanoyl-ACP in the cytosol. Hexanoyl-[acyl-carrier protein]:malonyl-CoA C-acyltransferase(decarboxylating, oxoacyl- and enoyl-reducing) (EC 2.3.1.85, 2.3.1.86), encoded by MGYG000316505_1_54009_55640 or MGYG000316505_4_27081_27743 or MGYG000316505_4_33151_33915.
- R-3-hydroxypalmitoyl-acyl-carrierprotein- <=> H2O + (2E)-Hexadecenoyl-[acp] in the cytosol. (3R)-3-Hydroxypalmitoyl-[acyl-carrier-protein] hydro-lyase (EC 2.3.1.85, 2.3.1.86), encoded by MGYG000316505_1_54009_55640 or MGYG000316505_4_27081_27743.
- H+ + NADH + (2E)-Hexadecenoyl-[acp] => NAD + hexadecanoyl-acp in the cytosol. Hexadecanoyl-[acyl-carrier protein]:malonyl-CoA C-acyltransferase(decarboxylating, oxoacyl- and enoyl-reducing) (EC 2.3.1.85, 2.3.1.86), encoded by MGYG000316505_1_54009_55640 or MGYG000316505_4_27081_27743 or MGYG000316505_4_33151_33915.
- H+ + NADH + (2E)-Hexadecenoyl-[acp] => NAD + Palmitoyl-ACP in the cytosol. trans hexadecenoyl-[acp] reductase (EC 1.3.1.9), encoded by MGYG000316505_4_33151_33915.
- (R)-3-Hydroxyoctanoyl-[acyl-carrier protein] => H2O + (2E)-Octenoyl-[acp] in the cytosol. (3R)-3-Hydroxybutanoyl-[acyl-carrier-protein] hydro-lyase (EC 2.3.1.85, 2.3.1.86), encoded by MGYG000316505_1_54009_55640 or MGYG000316505_4_27081_27743.
- H+ + NADH + (2E)-Octenoyl-[acp] => NAD + Octanoyl-ACP in the cytosol. Octanoyl-[acyl-carrier protein]:malonyl-CoA C-acyltransferase(decarboxylating, oxoacyl- and enoyl-reducing) (EC 2.3.1.85, 2.3.1.86), encoded by MGYG000316505_1_54009_55640 or MGYG000316505_4_27081_27743 or MGYG000316505_4_33151_33915.
- HMA <=> H2O + (2E)-Tetradecenoyl-[acp] in the cytosol. (3R)-3-Hydroxypalmitoyl-[acyl-carrier-protein] hydro-lyase (EC 2.3.1.85, 2.3.1.86), encoded by MGYG000316505_1_54009_55640 or MGYG000316505_4_27081_27743.
- H+ + NADH + (2E)-Tetradecenoyl-[acp] => NAD + Myristoyl-ACP in the cytosol. Tetradecanoyl-[acyl-carrier protein]:malonyl-CoA C-acyltransferase(decarboxylating, oxoacyl- and enoyl-reducing) (EC 2.3.1.85, 2.3.1.86), encoded by MGYG000316505_1_54009_55640 or MGYG000316505_4_27081_27743 or MGYG000316505_4_33151_33915.
- H+ + NADH + trans-2,3-Dehydroacyl-[acyl-carrier protein] => NAD + Acyl-[acyl-carrier protein] in the cytosol. acyl-[acyl-carrier-protein]:NAD+ oxidoreductase (EC 1.3.1.9), encoded by MGYG000316505_4_33151_33915.
- R-3-hydroxypalmitoyl-acyl-carrierprotein- <=> H2O + 2-Hexadecenoyl-[acyl-carrier protein] in the cytosol. (3R)-3-Hydroxypalmitoyl-[acyl-carrier protein] hydro-lyase (EC 4.2.1.59, 4.2.1.58, 4.2.1.60, 4.2.1.61), no gene assigned.
- H+ + NADH + (2E)-Octadecenoyl-[acp] => NAD + Stearoyl-[acyl-carrier protein] in the cytosol. rxn07579 (EC 1.3.1.9), encoded by MGYG000316505_4_33151_33915.
- (R)-3-hydroxy-cis-dodec-5-enoyl-[acyl-carrier protein] => H2O + trans-3-cis-5-dodecenoyl-[acyl-carrier protein] in the cytosol. 3-hydroxyacyl-[acyl-carrier-protein] dehydratase (n-C12:1) (EC 4.2.1.59, 4.2.1.58, 4.2.1.60, 4.2.1.61), no gene assigned.
- H+ + NADH + trans-3-cis-5-dodecenoyl-[acyl-carrier protein] <=> NAD + cis-dodec-5-enoyl-[acyl-carrier protein] in the cytosol. enoyl-[acyl-carrier-protein] reductase (NADH) (n-C12:1) (EC 1.3.1.9), encoded by MGYG000316505_4_33151_33915.
- (R)-3-hydroxy-cis-myristol-7-eoyl-[acyl-carrier protein] => H2O + trans-3-cis-7-myristoleoyl-[acyl-carrier protein] in the cytosol. 3-hydroxyacyl-[acyl-carrier-protein] dehydratase (n-C14:1) (EC 4.2.1.59, 4.2.1.58, 4.2.1.60, 4.2.1.61), no gene assigned.
- H+ + NADH + trans-3-cis-7-myristoleoyl-[acyl-carrier protein] <=> NAD + Tetradecenoyl-ACP in the cytosol. enoyl-[acyl-carrier-protein] reductase (NADH) (n-C14:1) (EC 1.3.1.9), encoded by MGYG000316505_4_33151_33915.
- (R)-3-hydroxy-cis-palm-9-eoyl-[acyl-carrier protein] => H2O + trans-3-cis-9-palmitoleoyl-[acyl-carrier protein] in the cytosol. 3-hydroxyacyl-[acyl-carrier-protein] dehydratase (n-C16:1) (EC 4.2.1.59, 4.2.1.58, 4.2.1.60, 4.2.1.61), no gene assigned.
- H+ + NADH + trans-3-cis-9-palmitoleoyl-[acyl-carrier protein] <=> NAD + Hexadecenoyl-ACP in the cytosol. enoyl-[acyl-carrier-protein] reductase (NADH) (n-C16:1) (EC 1.3.1.9), encoded by MGYG000316505_4_33151_33915.
- R-3-Hydroxyoctadecanoyl-acyl-carrierprotein- => H2O + trans-octadec-2-enoyl-[acyl-carrier protein] in the cytosol. 3-hydroxyacyl-[acyl-carrier-protein] dehydratase (n-C18:0) (EC 4.2.1.59, 4.2.1.58, 4.2.1.60, 4.2.1.61), no gene assigned.
- (R)-3-hydroxy-cis-vacc-11-enoyl-[acyl-carrier protein] => H2O + trans-3-cis-11-vacceoyl-[acyl-carrier protein] in the cytosol. 3-hydroxyacyl-[acyl-carrier-protein] dehydratase (n-C18:1) (EC 4.2.1.59, 4.2.1.58, 4.2.1.60, 4.2.1.61), no gene assigned.
- H+ + NADH + trans-3-cis-11-vacceoyl-[acyl-carrier protein] <=> NAD + Octadecenoyl-ACP in the cytosol. enoyl-[acyl-carrier-protein] reductase (NADH) (n-C18:1) (EC 1.3.1.9), encoded by MGYG000316505_4_33151_33915.